ethanolamine utilization in Phycisphaera mikurensis
Subsystem of Phycisphaera-mikurensis (paromita98/RECONSTRUCTION-OF-GENOME-SCALE-METABOLIC-MODEL), a genome-scale metabolic model of Phycisphaera mikurensis. It holds 17 reactions.

1. Ethanol:NAD+ oxidoreductase (rxn00543_c0), EC 1.1.1.1
   NAD + Ethanol <-> H+ + NADH + Acetaldehyde  (cytosol)
   KEGG R00754; MetaNetX MNXR95725

2. Glycerol:NAD+ oxidoreductase (rxn00763_c0), EC 1.1.1.1
   NAD + Glycerol <-> H+ + NADH + D-Glyceraldehyde  (cytosol)
   KEGG R01036; MetaNetX MNXR95709

3. Retinol:NAD+ oxidoreductase (rxn01530_c0), EC 1.1.1.1
   NAD + Retinol <-> H+ + NADH + Retinal  (cytosol)
   KEGG R02124; MetaNetX MNXR103439

4. Propane-1,3-diol:NAD+ 1-oxidoreductase (rxn01710_c0), EC 1.1.1.1
   H+ + NADH + Propanal <-> NAD + Optal  (cytosol)
   KEGG R02377; MetaNetX MNXR95727

5. Phenylethylalcohol:NAD+ oxidoreductase (rxn01902_c0), EC 1.1.1.1
   NAD + 2-phenylethanol <-> H+ + NADH + alpha-Tolualdehyde  (cytosol)
   KEGG R02611; MetaNetX MNXR95722

6. 4-Hydroxyphenylethanol:NAD+ oxidoreductase (rxn02996_c0), EC 1.1.1.1
   NAD + Tyrosol <-> H+ + NADH + 4-Hydroxyphenylacetaldehyde  (cytosol)
   KEGG R04304; MetaNetX MNXR108795

7. rxn03282 (rxn03282_c0), EC 1.1.1.1
   NAD + 5beta-Cholestane-3alpha,7alpha,26-triol <-> H+ + NADH + 3alpha,7alpha-Dihydroxy-5beta-cholestan-26-al  (cytosol)
   KEGG R04805; MetaNetX MNXR109129

8. 3,4-Dihydroxyphenylethyleneglycol:NAD+ oxidoreductase (rxn03333_c0), EC 1.1.1.1
   NAD + 3,4-Dihydroxyphenylethyleneglycol <-> H+ + NADH + 3,4-Dihydroxymandelaldehyde  (cytosol)
   KEGG R04880; MetaNetX MNXR94833

9. 3-Methylbutanol:NAD(P) oxidoreductase (rxn03955_c0), EC 1.1.1.1
   NAD + Isoamyl alcohol <-> H+ + NADH + 3-Methylbutanal  (cytosol)
   MetaNetX MNXR95720

10. 1-hydroxymethylnaphthalene:NAD+ oxidoreductase (rxn04726_c0), EC 1.1.1.1
   NAD + 1-Naphthalenemethanol <-> H+ + NADH + 1-Naphthaldehyde  (cytosol)
   KEGG R06917; MetaNetX MNXR110642

11. (2-naphthyl)methanol:NAD+ oxidoreductase (rxn04736_c0), EC 1.1.1.1
   NAD + (2-Naphthyl)methanol <-> H+ + NADH + 2-Naphthaldehyde  (cytosol)
   KEGG R06927; MetaNetX MNXR110652

12. Trichloroethanol:NAD+ oxidoreductase (rxn04908_c0), EC 1.1.1.1
   H+ + NADH + Chloral hydrate -> H2O + NAD + Trichloroethanol  (cytosol)
   KEGG R07105; MetaNetX MNXR110813

13. alcophosphamide:NAD+ oxidoreductase (rxn11809_c0), EC 1.1.1.1
   H+ + NADH + Aldophosphamide <-> NAD + Alcophosphamide  (cytosol)
   KEGG R08281; MetaNetX MNXR111836

14. 2-phenyl-1,3-propanediol monocarbamate:NAD+ oxidoreductase (rxn11834_c0), EC 1.1.1.1
   NAD + 2-Phenyl-1,3-propanediol monocarbamate <-> H+ + NADH + 3-Carbamoyl-2-phenylpropionaldehyde  (cytosol)
   KEGG R08306; MetaNetX MNXR111858

15. 4-hydroxy-5-phenyltetrahydro-1,3-oxazin-2-one:NAD+ oxidoreductase (rxn11838_c0), EC 1.1.1.1
   NAD + 4-Hydroxy-5-phenyltetrahydro-1,3-oxazin-2-one <-> H+ + NADH + 5-Phenyl-1,3-oxazinane-2,4-dione  (cytosol)
   KEGG R08310; MetaNetX MNXR111862

16. trans-3-Chloro-2-propene-1-ol:NAD+ oxidoreductase (rxn14054_c0), EC 1.1.1.1
   NAD + trans-3-Chloro-2-propene-1-ol <-> H+ + NADH + 3-Chloroallyl aldehyde  (cytosol)
   KEGG R05233; MetaNetX MNXR109409

17. cis-3-Chloro-2-propene-1-ol:NAD+ oxidoreductase (rxn14089_c0), EC 1.1.1.1
   NAD + cis-3-Chloro-2-propene-1-ol <-> H+ + NADH + cis-3-Chloroallyl aldehyde  (cytosol)
   KEGG R05234; MetaNetX MNXR109410